Lactobacillus casei A2-362 (Tjmoutinho/Lactobacillus), a genome-scale metabolic model of Lacticaseibacillus casei: subsystems with one or two reactions
The model file names no subsystems; reactions are grouped by the subsystem or pathway that their identifiers have in BiGG, VMH, KEGG or MetaCyc, so a group may be only a fragment of its pathway.

Biosynthesis of siderophore group nonribosomal peptides
1. Isochorismate pyruvate-hydrolase, EC 3.3.2.1
   H2O + Isochorismate => Pyruvate + 2,3-Dihydroxy-2,3-dihydrobenzoate  (cytosol)
   Genes: 1051653_._3_._peg_._2920

Limonene and pinene degradation
1. trans-2-Methyl-5-isopropylhexa-2,5-dienal dehydrogenase, EC 1.2.1.-
   H2O + NAD + trans-2-Methyl-5-isopropylhexa-2,5-dienal <=> NADH + 2 H+ + trans-2-Methyl-5-isopropylhexa-2,5-dienoic acid  (cytosol)
   Genes: 1051653_._3_._peg_._105
2. cis-2-Methyl-5-isopropylhexa-2,5-dienal dehydrogenase, EC 1.2.1.-
   H2O + NAD + cis-2-Methyl-5-isopropylhexa-2,5-dienal <=> NADH + 2 H+ + cis-2-Methyl-5-isopropylhexa-2,5-dienoic acid  (cytosol)
   Genes: 1051653_._3_._peg_._105

S-adenosyl-L-methionine cycle I
1. S-ribosylhomocysteine lyase, EC 4.4.1.21
   S-Ribosylhomocysteine => Homocysteine + 4-5-dihydroxy-2-3-pentanedione  (cytosol)
   Genes: 1051653_._3_._peg_._721

superpathway of purines degradation in plants
1. Guanosine aminohydrolase, EC 3.5.4.15
   H2O + H+ + Guanosine <=> NH3 + Xanthosine  (cytosol)
   Genes: 1051653_._3_._peg_._1499

glycerol-3-phosphate to cytochrome bo oxidase electron transfer
1. sn-glycerol 3-phosphate:ubiquinone-8 oxidoreductase, EC 1.1.5.3, 1.1.99.5
   Glycerol-3-phosphate + Ubiquinone-8 => Glycerone-phosphate + Ubiquinol-8  (cytosol)
   Genes: 1051653_._3_._peg_._620
2. anaerobic glycerol-3-phosphate dehydrogenase, EC 1.1.5.3, 1.1.99.5
   Glycerol-3-phosphate + 2-Demethylmenaquinone 8 => Glycerone-phosphate + 2-Demethylmenaquinol 8  (cytosol)
   Genes: 1051653_._3_._peg_._620

superpathway of (Kdo)2-lipid A biosynthesis
1. D-arabinose-5-phosphate aldose-ketose-isomerase, EC 5.3.1.13
   D-Arabinose5-phosphate <=> D-Ribulose5-phosphate  (cytosol)
   Genes: 1051653_._3_._peg_._327

(aminomethyl)phosphonate degradation
1. diphosphate phosphohydrolase, EC 3.6.1.1
   H2O + PPi => 2 Phosphate + H+  (cytosol)
   Genes: 1051653_._3_._peg_._1482 or 1051653_._3_._peg_._1602

Phosphonate and phosphinate metabolism
1. CTP:ethanolamine-phosphate cytidylyltransferase, EC 2.7.7.14
   CTP + Ciliatine <=> PPi + H+ + CMPciliatine  (cytosol)
   Genes: 1051653_._3_._peg_._1799

2-deoxy-D-glucose 6-phosphate degradation
1. 2-deoxy-D-gluconate 3-dehydrogenase, EC 1.1.1.125
   NAD + 2-Deoxy-D-gluconate <=> NADH + H+ + 3-Dehydro-2-deoxy-D-gluconate  (cytosol)
   Genes: 1051653_._3_._peg_._326

pyruvate fermentation to opines
1. N-(D-1-carboxyethyl)-beta-alanine:NAD+ oxidoreductase (beta-alanine-forming), EC 1.5.1.26
   H2O + NAD + beta-Alanopine <=> NADH + Pyruvate + H+ + beta-Alanine  (cytosol)
   Genes: 1051653_._3_._peg_._1454

Phenylalanine metabolism
1. acetaldehyde:NAD+ oxidoreductase (CoA-acetylating), EC 1.2.1.10
   NAD + CoA + Acetaldehyde <=> NADH + Acetyl-CoA + H+  (cytosol)
   Genes: 1051653_._3_._peg_._728
2. L-Phenylalanine:2-oxoglutarate aminotransferase, EC 2.6.1.1, 2.6.1.5, 2.6.1.57
   2-Oxoglutarate + L-Phenylalanine <=> L-Glutamate + Phenylpyruvate  (cytosol)
   Genes: (1051653_._3_._peg_._2333 or 1051653_._3_._peg_._794) or (1051653_._3_._peg_._1497 or 1051653_._3_._peg_._1508)

Fatty Acid Degradation
1. Acetyl-CoA:acetyl-CoA C-acetyltransferase, EC 2.3.1.9
   2 Acetyl-CoA <=> CoA + Acetoacetyl-CoA  (cytosol)
   Genes: 1051653_._3_._peg_._1935 or 1051653_._3_._peg_._1935
2. primary_alcohol:NAD+ oxidoreductase, EC 1.1.1.1, 1.1.1.71
   NAD + 1-Alcohol <=> NADH + H+ + RCHO  (cytosol)
   Genes: 1051653_._3_._peg_._2394 or 1051653_._3_._peg_._728

Steroid biosynthesis
1. rxn07312, EC 2.1.1.41
   S-Adenosyl-L-methionine + Cycloartenol <=> S-Adenosyl-homocysteine + H+ + 24-Methylenecycloartanol  (cytosol)
   Genes: 1051653_._3_._peg_._1453
2. S-Adenosyl-L-methionine:zymosterol C-methyltransferase, EC 2.1.1.41
   S-Adenosyl-L-methionine + Zymosterol <=> S-Adenosyl-homocysteine + H+ + Fecosterol  (cytosol)
   Genes: 1051653_._3_._peg_._1453

fructan biosynthesis
1. sucrose:sucrose 1'-beta-D-fructosyltransferase, EC 2.4.1.99
   2 Sucrose <=> D-Glucose + 1F-beta-D-Fructosylsucrose  (cytosol)
   Genes: 1051653_._3_._peg_._1954 or 1051653_._3_._peg_._2934

glycerol degradation I
1. glycerol transport in/out via diffusion reversible
   Glycerol [cytosol] <=> Glycerol [extracellular]
   Genes: 1051653_._3_._peg_._3143 or 1051653_._3_._peg_._619 or 1051653_._3_._peg_._755

citrate lyase activation
1. ATP:3'-dephospho-CoA 5-triphosphoribosyltransferase, EC 2.4.2.52, 2.7.8.25
   ATP + Dephospho-CoA <=> Adenine + 2'-(5''-triphosphoribosyl)-3'-dephospho-CoA  (cytosol)
   Genes: 1051653_._3_._peg_._1203

Clavulanic acid biosynthesis
1. rxn03762, EC 2.5.1.66
   L-Arginine + Glyceraldehyde3-phosphate <=> Phosphate + H+ + L-N2-(2-Carboxyethyl)arginine  (cytosol)
   Genes: 1051653_._3_._peg_._2742

Synthesis and degradation of ketone bodies
1. acetyl-CoA:acetoacetyl-CoA C-acetyltransferase (thioester-hydrolysing, carboxymethyl-forming), EC 2.3.3.10, 4.1.3.5
   H2O + Acetyl-CoA + Acetoacetyl-CoA => CoA + H+ + HMG-CoA  (cytosol)
   Genes: 1051653_._3_._peg_._1933

Arachidonic acid metabolism
1. Glutathione: 15-HPETE oxidoreductase, EC 1.11.1.9
   2 GSH + 15(S)-HPETE <=> H2O + Oxidized glutathione + 15(S)-HETE  (cytosol)
   Genes: 1051653_._3_._peg_._849
2. Glutathione: 5-HPETE oxidoreductase, EC 1.11.1.9
   2 GSH + 5(S)-HPETE <=> H2O + Oxidized glutathione + 5-HETE  (cytosol)
   Genes: 1051653_._3_._peg_._849

Ether lipid metabolism
1. rxn07261, EC 2.7.8.1
   CMP + 2 H+ + Plasmenylethanolamine <=> CDPethanolamine + 1-Alkenyl-2-acylglycerol  (cytosol)
   Genes: 1051653_._3_._peg_._1340
2. CDPethanolamine:1-alkyl-2-acylglycerol ethanolaminephosphotransferase, EC 2.7.8.1
   CDPethanolamine + 1-Alkyl-2-acylglycerol <=> CMP + 2 H+ + 1-Alkyl-2-acylglycerophosphoethanolamine  (cytosol)
   Genes: 1051653_._3_._peg_._1340

Lipoic acid metabolism
1. ATP:lipoate adenylyltransferase, EC 2.7.7.63
   ATP + Lipoate <=> PPi + Lipoyl-AMP  (cytosol)
   Genes: 1051653_._3_._peg_._1549

succinoglycan biosynthesis
1. UDP galactose:undecaprenyl-phosphate galactose phosphotransferase, EC 2.7.8.6
   UDP-galactose + Undecaprenylphosphate <=> UMP + alpha-D-Galactosyl-diphosphoundecaprenol  (cytosol)
   Genes: 1051653_._3_._peg_._2127 or 1051653_._3_._peg_._2220

Selenocompound metabolism
1. selenophosphate:L-seryl-tRNASec selenium transferase, EC 2.9.1.1
   H+ + Selenophosphate + L-Seryl-tRNA(Sec) <=> Phosphate + L-Selenocysteinyl-tRNA(Sec)  (cytosol)
   Genes: 1051653_._3_._peg_._1805 or 1051653_._3_._peg_._940

superoxide radicals degradation
1. Superoxide:superoxide oxidoreductase, EC 1.15.1.1
   2 H+ + 2 O2- => O2 + H2O2  (cytosol)
   Genes: 1051653_._3_._peg_._1990

Polycyclic aromatic hydrocarbon degradation
1. rxn03921, EC 1.2.1.-
   H2O + NAD + 1-Hydroxy-2-naphthaldehyde <=> NADH + 2 H+ + 1-Hydroxy-2-naphthoate  (cytosol)
   Genes: 1051653_._3_._peg_._105
2. 2-formylbenzoate:NAD+ oxidoreductase, EC 1.2.1.78
   H2O + NAD + o-Formylbenzoic acid <=> NADH + 2 H+ + Phthalate  (cytosol)
   Genes: 1051653_._3_._peg_._105

Lysine degradation
1. 6-Amino-2-oxohexanoate cyclation
   2-Oxo-6-aminocaproate => H2O + H+ + delta1-Piperideine-2-carboxylate  (cytosol)
2. N2-(D-1-carboxylethyl)-L-lysine:NADP+ oxidoreductase (L-lysine-forming), EC 1.5.1.16
   H2O + NADP + Lysopine <=> NADPH + Pyruvate + L-Lysine + H+  (cytosol)
   Genes: 1051653_._3_._peg_._1958

Flavone and flavonol biosynthesis
1. S-Adenosyl-L-methionine:5,7,4'-trihydroxyflavone 4'-O-methyltransferase, EC 2.1.1.75
   S-Adenosyl-L-methionine + Apigenin <=> S-Adenosyl-homocysteine + H+ + Acacetin  (cytosol)
   Genes: 1051653_._3_._peg_._2275

rubber biosynthesis
1. Farnesyl diphosphate:Isopentenyl diphosphate farnesyl cistransferase, EC 2.5.1.-
   Isopentenyldiphosphate + Farnesyldiphosphate => PPi + H+ + trans,trans,cis-Geranylgeranyl diphosphate  (cytosol)
   Genes: 1051653_._3_._peg_._1662

Nitrogen metabolism
1. nitrite:NADP+ oxidoreductase, EC 1.7.1.2, 1.7.1.3
   H2O + NADP + Nitrite <=> NADPH + H+ + Nitrate  (cytosol)
   Genes: 1051653_._3_._peg_._866

sophoraflavanone G biosynthesis
1. dimethylallyl-diphosphate:leachianone-G 2''-dimethylallyltransferase, EC 2.5.1.71
   DMAPP + Leachianone G <=> PPi + H+ + Sophoraflavanone G  (cytosol)
   Genes: 1051653_._3_._peg_._1767

glycerol degradation V
1. Phosphoenolpyruvate:glycerone phosphotransferase, EC 2.7.1.121
   Phosphoenolpyruvate + Glycerone <=> Pyruvate + Glycerone-phosphate  (cytosol)
   Genes: (1051653_._3_._peg_._3144 or 1051653_._3_._peg_._493) or (1051653_._3_._peg_._3144 or 1051653_._3_._peg_._493) or 1051653_._3_._peg_._3145 or (1051653_._3_._peg_._3146 or 1051653_._3_._peg_._3147 or 1051653_._3_._peg_._494)

heterolactic fermentation
1. rxn11040, EC 1.1.1.343, 1.1.1.44
   NAD + 6-Phospho-D-gluconate <=> NADH + CO2 + D-Ribulose5-phosphate  (cytosol)
   Genes: 1051653_._3_._peg_._1792 or 1051653_._3_._peg_._269 or 1051653_._3_._peg_._2885

ATP biosynthesis
1. F(1)-ATPase, EC 3.6.3.14, 7.1.2.2
   ADP [cytosol] + Phosphate [cytosol] + 4 H+ [extracellular] <=> H2O [cytosol] + ATP [cytosol] + 3 H+ [cytosol]
   Genes: 1051653_._3_._peg_._1207 and 1051653_._3_._peg_._1208 and 1051653_._3_._peg_._1209 and 1051653_._3_._peg_._1210 and 1051653_._3_._peg_._1211

D-Alanine metabolism
1. alanine racemase, EC 5.1.1.1
   L-Alanine <=> D-Alanine  (cytosol)
   Genes: 1051653_._3_._peg_._2730 or 1051653_._3_._peg_._254
2. D-AlanineD-Alanine ligase (ADP-forming), EC 6.3.2.4
   ATP + 2 D-Alanine => ADP + Phosphate + H+ + Ala-Ala  (cytosol)

Lipopolysaccharide biosynthesis
1. CTP:3-deoxy-D-manno-octulosonate cytidylyltransferase, EC 2.7.7.38
   CTP + KDO => PPi + H+ + CMP-KDO  (cytosol)
   Genes: 1051653_._3_._peg_._1661

superpathway of methylglyoxal degradation
1. D-lactate dehydrogenase, EC 1.1.-.-, 1.1.2.4, 1.1.5.-
   D-Lactate + Ubiquinone-8 => Pyruvate + Ubiquinol-8  (cytosol)
   Genes: 1051653_._3_._peg_._161 or 1051653_._3_._peg_._2332

dibenzothiophene desulfurization
1. 2'-hydroxybiphenyl-2-sulfinate sulfohydrolase, EC 3.13.1.3
   H2O + 2'-Hydroxybiphenyl-2-sulfinate <=> Sulfite + 2-Biphenylol  (cytosol)
   Genes: 1051653_._3_._peg_._946 or 1051653_._3_._peg_._947

lactose degradation II
1. 3-Ketolactose galactohydrolase, EC 3.2.1.23
   H2O + 3-Ketolactose <=> beta-D-Glucose + 3-Keto-beta-D-galactose  (cytosol)
   Genes: 1051653_._3_._peg_._348

Carotenoid biosynthesis
1. violaxanthin-neoxanthin isomerase (epoxide-opening), EC 5.3.99.9
   Violaxanthin <=> Neoxanthin  (cytosol)
   Genes: 1051653_._3_._peg_._2305 or 1051653_._3_._peg_._2534
2. violaxanthin-neoxanthin isomerase (epoxide-opening), EC 5.3.99.9
   9'-cis-Neoxanthin <=> 9-cis-Violaxanthin  (cytosol)
   Genes: 1051653_._3_._peg_._2305 or 1051653_._3_._peg_._2534

Cyanoamino acid metabolism
1. (Z)-phenylacetaldehyde-oxime hydro-lyase, EC 4.99.1.7
   (Z)-Phenylacetaldehyde oxime <=> H2O + Benzyl cyanide  (cytosol)
   Genes: 1051653_._3_._peg_._2730

ophiobolin F biosynthesis
1. geranylgeranyl-diphosphate:isopentenyl-diphosphate transtransferase, EC 2.5.1.81
   Isopentenyldiphosphate + Geranylgeranyl diphosphate => PPi + H+ + pendp  (cytosol)
   Genes: (1051653_._3_._peg_._2341 or 1051653_._3_._peg_._2342 or 1051653_._3_._peg_._2494) or 1051653_._3_._peg_._2493

Metabolism of xenobiotics by cytochrome P450
1. Trichloroethanol:NAD+ oxidoreductase, EC 1.1.1.1
   NADH + H+ + Chloral hydrate <=> H2O + NAD + Trichloroethanol  (cytosol)
   Genes: 1051653_._3_._peg_._2394 or 1051653_._3_._peg_._728

Glycosphingolipid biosynthesis - ganglio series
1. CMP-N-acetylneuraminate:alpha-N-acetylneuraminyl-2,3-beta-D-galactoside alpha-2,8-N-acetylneuraminyltransferase, EC 2.4.99.8
   CMP-N-acetylneuraminate + GM3 <=> CMP + H+ + GD3  (cytosol)
   Genes: 1051653_._3_._peg_._1747
2. D-Galactosyl-N-acetyl-D-galactosaminyl-(N-acetylneuraminyl)-D- galactosyl-D-glucosylceramide galactohydrolase, EC 3.2.1.23
   H2O + GM1 <=> Galactose + GM2  (cytosol)
   Genes: 1051653_._3_._peg_._348

Benzoate degradation
1. 4-Carboxymuconolactone carboxy-lyase, EC 4.1.1.44
   H+ + 4-Carboxymuconolactone => CO2 + 3-oxoadipate-enol-lactone  (cytosol)
   Genes: 1051653_._3_._peg_._1282 or 1051653_._3_._peg_._1283 or 1051653_._3_._peg_._1284
2. 4-hydroxybenzoate,NADH:oxygen oxidoreductase (1-hydroxylating, decarboxylating), EC 1.14.13.64
   H2O + NAD + CO2 + Quinol => NADH + O2 + 2 H+ + 4-Hydroxybenzoate  (cytosol)

long-chain fatty acid activation
1. acyl-coenzyme A ligase, EC 6.2.1.3
   ATP + CoA + ocdca => PPi + AMP + H+ + strcoa  (cytosol)
   Genes: 1051653_._3_._peg_._2631
2. acyl-coenzyme A ligase, EC 6.2.1.3
   ATP + CoA + Myristic acid => PPi + AMP + H+ + Myristoyl-CoA  (cytosol)
   Genes: 1051653_._3_._peg_._2631

vicianin bioactivation
1. rxn02604, EC 3.2.1.119
   Mandelonitrile + Vicianose <=> H2O + (R)-Vicianin  (cytosol)
   Genes: 1051653_._3_._peg_._314

L-lysine biosynthesis V
1. rxn04658, EC 1.2.1.-
   NADPH + H+ + N2-Acetyl-L-aminoadipyl-delta-phosphate => NADP + Phosphate + N2-Acetyl-L-aminoadipate semialdehyde  (cytosol)
   Genes: 1051653_._3_._peg_._105

superpathway of cytosolic glycolysis (plants), pyruvate dehydrogenase and TCA cycle
1. 2-Oxoglutarate dehydrogenase complex, EC 1.2.1.M9, 1.2.4.2, 1.8.1.4
   NAD + CoA + 2-Oxoglutarate <=> NADH + CO2 + Succinyl-CoA  (cytosol)
   Genes: 1051653_._3_._peg_._504

Drug metabolism - other enzymes
1. 5-fluorouridine monophosphate:diphosphate phospho-alpha-D-ribosyl-transferase, EC 2.4.2.10
   PRPP + 5-FU <=> PPi + 5-Fluorouridine monophosphate  (cytosol)
   Genes: 1051653_._3_._peg_._1899
2. 5'-deoxy-5-fluorocytidine aminohydrolase, EC 3.5.4.5
   H2O + H+ + 5'-Deoxy-5-fluorocytidine <=> NH3 + Doxifluridine  (cytosol)
   Genes: 1051653_._3_._peg_._1750

C5-Branched dibasic acid metabolism
1. methyloxaloacetate carboxy-lyase (2-oxobutanoate-forming), EC 4.1.1.3
   CO2 + 2-Oxobutyrate <=> H+ + Methyloxaloacetate  (cytosol)
   Genes: 1051653_._3_._peg_._1570

Tyrosine metabolism
1. 4-Hydroxyphenylpyruvate:oxygen oxidoreductase (decarboxylating), EC 1.2.3.13
   O2 + 2 p-hydroxyphenylpyruvate <=> 2 CO2 + 2 4-Hydroxyphenylacetate  (cytosol)
   Genes: 1051653_._3_._peg_._1930 or 1051653_._3_._peg_._2314 or 1051653_._3_._peg_._2316
2. 3,4-Dihydroxyphenylethyleneglycol:NAD+ oxidoreductase, EC 1.1.1.1
   NAD + 3,4-Dihydroxyphenylethyleneglycol <=> NADH + H+ + 3,4-Dihydroxymandelaldehyde  (cytosol)
   Genes: 1051653_._3_._peg_._2394 or 1051653_._3_._peg_._728

sedoheptulose bisphosphate bypass
1. ATP:Sedoheptulose 7-phosphate 1-phosphotransferase, EC 2.7.1.11
   ATP + Sedoheptulose7-phosphate <=> ADP + H+ + Sedoheptulose 1,7-bisphosphate  (cytosol)
   Genes: 1051653_._3_._peg_._1428 or 1051653_._3_._peg_._1274

Polyketide sugar unit biosynthesis
1. dTDP-4-amino-4,6-dideoxy-D-glucose ammonia-lyase(dTDP-3-oxo-4,6-dideoxy-D-glucose-forming), EC 4.3.1.-
   dTDP-4-amino-4,6-dideoxy-D-glucose <=> NH3 + dTDP-3-oxo-4,6-dideoxy-D-glucose  (cytosol)
   Genes: 1051653_._3_._peg_._410

pentose phosphate pathway (oxidative branch) I
1. D-glucose-6-phosphate:NADP+ 1-oxidoreductase, EC 1.1.1.363, 1.1.1.49
   NADP + D-glucose-6-phosphate <=> NADPH + H+ + 6-phospho-D-glucono-1-5-lactone  (cytosol)
   Genes: 1051653_._3_._peg_._731

2'-deoxymugineic acid phytosiderophore biosynthesis
1. S-adenosyl-L-methionine:S-adenosyl-L-methionine 3-amino-3-carboxypropyltransferase, EC 2.5.1.43
   3 S-Adenosyl-L-methionine <=> 4 H+ + 3 5-Methylthioadenosine + Nicotianamine  (cytosol)
   Genes: 1051653_._3_._peg_._549

superpathway of pentose and pentitol degradation
1. D-Arabinonate hydro-lyase, EC 4.2.1.5
   D-Arabinonate <=> H2O + 2-Dehydro-3-deoxy-D-xylonate  (cytosol)
   Genes: 1051653_._3_._peg_._490

poly(ribitol phosphate) wall teichoic acid biosynthesis I (B. subtilis)
1. UDP-N-acetyl-D-mannosamine:N-acetyl-beta-D-glucosaminyldiphosphoundecaprenol beta-1,4-N-acetylmannosaminyltransferase, EC 2.4.1.187
   UDP-N-acetyl-D-mannosamine + Undecaprenyl diphospho N-acetyl-glucosamine => UDP + N-Acetyl-beta-D-mannosaminyl-1,4-N-acetyl-D- glucosaminyldiphosphoundecaprenol  (cytosol)

superpathway of chorismate metabolism
1. 1,4-dihydroxy-2-naphthoate octaprenyltransferase, EC 2.5.1.74
   1-4-Dihydroxy-2-naphthoate + Farnesylfarnesylgeraniol => CO2 + PPi + 2-Demethylmenaquinol 8  (cytosol)
2. S-adenosylmethione:2-demthylmenaquinole methyltransferase (menaquinone 8), EC 2.1.1.163
   S-Adenosyl-L-methionine + 2-Demethylmenaquinol 8 => S-Adenosyl-homocysteine + H+ + Menaquinol 8  (cytosol)

enterobacterial common antigen biosynthesis
1. UDP-N-acetyl-D-glucosamine:undecaprenyl-phosphate N-acetyl-D-glucosamine phosphotransferase, EC 2.7.8.33
   UDP-N-acetylglucosamine + Undecaprenylphosphate => UMP + Undecaprenyl diphospho N-acetyl-glucosamine  (cytosol)